Pathway: Nucleotide metabolism - Parabacteroides distasonis
KEGG pathway pdi01232
Organism: Parabacteroides distasonis (Prokaryotes > Bacteria > Bacteroidota > Parabacteroides)
Derived from the reference map by orthology, which does not show that the pathway is active here.
Class: Pathway map

[Guanine ribonucleotide biosynthesis, IMP => GDP,GTP (module M00050, complete in this genome)]
1) IMP => Xanthosine 5'-phosphate. IMP + NAD+ + H2O <=> Xanthosine 5'-phosphate + NADH + H+ (R01130, EC 1.1.1.205). Catalysed by IMP dehydrogenase: BDI_0090, BDI_2393.
2) Xanthosine 5'-phosphate => GMP. ATP + Xanthosine 5'-phosphate + Ammonia <=> AMP + Diphosphate + GMP (R01230, EC 6.3.5.2). Catalysed by GMP synthase (glutamine-hydrolysing): BDI_1828, BDI_1829. Alternatively: ATP + Xanthosine 5'-phosphate + L-Glutamine + H2O <=> AMP + Diphosphate + GMP + L-Glutamate (R01231, EC 6.3.5.2). Catalysed by GMP synthase (glutamine-hydrolysing): BDI_1828, BDI_1829.
3) GMP <=> GDP. ATP + GMP <=> ADP + GDP (R00332, EC 2.7.4.8). Catalysed by guanylate kinase: BDI_0156.
4) GDP <=> GTP. ATP + GDP <=> ADP + GTP (R00330, EC 2.7.4.6). Catalysed by nucleoside-diphosphate kinase: BDI_1575.

[Pyrimidine ribonucleotide biosynthesis, UMP => UDP/UTP,CDP/CTP (module M00052, complete in this genome)]
1) UMP <=> UDP. ATP + UMP <=> ADP + UDP (R00158, EC 2.7.4.22). Catalysed by uridylate kinase: BDI_3371.
2) UDP <=> UTP. ATP + UDP <=> ADP + UTP (R00156, EC 2.7.4.6). Catalysed by nucleoside-diphosphate kinase: BDI_1575.
3) UTP => CTP. ATP + UTP + Ammonia <=> ADP + Orthophosphate + CTP (R00571, EC 6.3.4.2). Catalysed by CTP synthase: BDI_0519. Alternatively: ATP + UTP + L-Glutamine + H2O <=> ADP + Orthophosphate + CTP + L-Glutamate (R00573, EC 6.3.4.2). Catalysed by CTP synthase: BDI_0519.
4) CTP <=> CDP. ATP + CDP <=> ADP + CTP (R00570, EC 2.7.4.6). Catalysed by nucleoside-diphosphate kinase: BDI_1575.

[Adenine ribonucleotide biosynthesis, IMP => ADP,ATP (module M00049, complete in this genome)]
1) IMP => N6-(1,2-Dicarboxyethyl)-AMP. GTP + IMP + L-Aspartate <=> GDP + Orthophosphate + N6-(1,2-Dicarboxyethyl)-AMP (R01135, EC 6.3.4.4). Catalysed by adenylosuccinate synthase: BDI_3782.
2) N6-(1,2-Dicarboxyethyl)-AMP => AMP. N6-(1,2-Dicarboxyethyl)-AMP <=> Fumarate + AMP (R01083, EC 4.3.2.2). Catalysed by adenylosuccinate lyase: BDI_3725.
3) AMP <=> ADP. ATP + AMP <=> 2 ADP (R00127, EC 2.7.4.3). Catalysed by adenylate kinase: BDI_1898.
4) ADP <=> ATP. ATP + NDP <=> ADP + Nucleoside triphosphate (R00331, EC 2.7.4.6). Catalysed by nucleoside-diphosphate kinase: BDI_1575.

[Deoxyribonucleotide biosynthesis, ADP/GDP/CDP/UDP => dATP/dGTP/dCTP/dUTP (module M00053, partly present)]
1) ADP => dADP. dADP + Thioredoxin disulfide + H2O <=> Thioredoxin + ADP (R02017, EC 1.17.4.1). Catalysed by ribonucleoside-diphosphate reductase alpha chain: BDI_0002.
2) dADP <=> dATP. ATP + dADP <=> ADP + dATP (R01137, EC 2.7.4.6). Catalysed by nucleoside-diphosphate kinase: BDI_1575.
3) New starting compound: GDP => dGDP. dGDP + Thioredoxin disulfide + H2O <=> GDP + Thioredoxin (R02019, EC 1.17.4.1). Catalysed by ribonucleoside-diphosphate reductase alpha chain: BDI_0002.
4) dGDP <=> dGTP. ATP + dGDP <=> ADP + dGTP (R01857, EC 2.7.4.6). Catalysed by nucleoside-diphosphate kinase: BDI_1575.
5) New starting compound: CDP => dCDP. dCDP + Thioredoxin disulfide + H2O <=> Thioredoxin + CDP (R02024, EC 1.17.4.1). Catalysed by ribonucleoside-diphosphate reductase alpha chain: BDI_0002.
6) dCDP <=> dCTP. ATP + dCDP <=> ADP + dCTP (R02326, EC 2.7.4.6). Catalysed by nucleoside-diphosphate kinase: BDI_1575.
7) New starting compound: UDP <=> dUDP. dUDP + Thioredoxin disulfide + H2O <=> Thioredoxin + UDP (R02018, EC 1.17.4.1). Catalysed by ribonucleoside-diphosphate reductase alpha chain: BDI_0002.
8) dUDP <=> dUTP. ATP + dUDP <=> ADP + dUTP (R02331, EC 2.7.4.6). Catalysed by nucleoside-diphosphate kinase: BDI_1575.

[Pyrimidine deoxyribonucleotide biosynthesis, UDP => dTTP (module M00938, partly present)]
1) UDP <=> dUDP. Reaction R02018 (BDI_0002), as in step 7 of module M00053.
2) dUDP <=> dUTP. Reaction R02331 (BDI_1575), as in step 8 of module M00053.
3) dUTP => dUMP. dUTP + H2O <=> dUMP + Diphosphate (R02100, EC 3.6.1.23). Catalysed by dUTP diphosphatase: BDI_3174.
4) dUMP => dTMP. dUMP + 5,10-Methylenetetrahydrofolate <=> Dihydrofolate + dTMP (R02101, EC 2.1.1.45). Catalysed by thymidylate synthase: BDI_3749.
5) dTMP => dTDP. Reaction R02094. No gene is listed for this step.
6) dTDP <=> dTTP. ATP + dTDP <=> ADP + dTTP (R02093, EC 2.7.4.6). Catalysed by nucleoside-diphosphate kinase: BDI_1575.

[Adenine ribonucleotide degradation, AMP => Urate (module M00958, partly present)]
1) AMP => IMP. Reaction R00181. No gene is listed for this step.
2) IMP => Inosine. IMP + H2O <=> Inosine + Orthophosphate (R01126, EC 3.1.3.5). Catalysed by 5'/3'-nucleotidase: BDI_2635; 5'-nucleotidase / UDP-sugar diphosphatase: BDI_1439.
3) From the substrate of step 1: AMP => Adenosine. AMP + H2O <=> Adenosine + Orthophosphate (R00183, EC 3.1.3.5). Catalysed by 5'/3'-nucleotidase: BDI_2635; 5'-nucleotidase / UDP-sugar diphosphatase: BDI_1439.
4) Adenosine => Inosine. Adenosine + H2O <=> Inosine + Ammonia (R01560, EC 3.5.4.4). Catalysed by purine-nucleoside/S-methyl-5'-thioadenosine phosphorylase / adenosine deaminase: BDI_1896.
5) Inosine <=> Hypoxanthine. Inosine + Orthophosphate <=> Hypoxanthine + alpha-D-Ribose 1-phosphate (R01863, EC 2.4.2.1). Catalysed by purine-nucleoside phosphorylase: BDI_1085; purine-nucleoside/S-methyl-5'-thioadenosine phosphorylase / adenosine deaminase: BDI_1896.
6) Hypoxanthine => Xanthine. Reaction R01768 or R01769. No gene is listed for this step.
7) Xanthine => Urate. Reaction R02103 or R02107. No gene is listed for this step.

[Guanine ribonucleotide degradation, GMP => Urate (module M00959, partly present)]
1) GMP => Guanosine. GMP + H2O <=> Guanosine + Orthophosphate (R01227, EC 3.1.3.5). Catalysed by 5'/3'-nucleotidase: BDI_2635; 5'-nucleotidase / UDP-sugar diphosphatase: BDI_1439.
2) Guanosine <=> Guanine. Guanosine + Orthophosphate <=> Guanine + alpha-D-Ribose 1-phosphate (R02147, EC 2.4.2.1). Catalysed by purine-nucleoside phosphorylase: BDI_1085; purine-nucleoside/S-methyl-5'-thioadenosine phosphorylase / adenosine deaminase: BDI_1896.
3) Guanine => Xanthine. Guanine + H2O <=> Xanthine + Ammonia (R01676, EC 3.5.4.3). Catalysed by guanine deaminase: BDI_1128.
4) Xanthine => Urate. Reaction R02103 or R02107. No gene is listed for this step.

[Further reactions]
- AMP => Adenine. AMP + H2O <=> Adenine + D-Ribose 5-phosphate (R00182, EC 3.2.2.4). Catalysed by AMP nucleosidase: BDI_1116.
- Adenine => Hypoxanthine. Adenine + H2O <=> Hypoxanthine + Ammonia (R01244, EC 3.5.4.2). Catalysed by adenine deaminase: BDI_2966.
- Hypoxanthine => IMP. IMP + Diphosphate <=> Hypoxanthine + 5-Phospho-alpha-D-ribose 1-diphosphate (R01132, EC 2.4.2.8). Catalysed by hypoxanthine phosphoribosyltransferase: BDI_1899.
- dGTP => Deoxyguanosine. dGTP + H2O <=> Deoxyguanosine + Triphosphate (R01856, EC 3.1.5.1). Catalysed by dGTPase: BDI_3378.
- dGMP => Deoxyguanosine. dGMP + H2O <=> Deoxyguanosine + Orthophosphate (R01968, EC 3.1.3.5). Catalysed by 5'/3'-nucleotidase: BDI_2635; 5'-nucleotidase / UDP-sugar diphosphatase: BDI_1439.
- Deoxyguanosine <=> Guanine. Deoxyguanosine + Orthophosphate <=> Guanine + 2-Deoxy-D-ribose 1-phosphate (R01969, EC 2.4.2.1). Catalysed by purine-nucleoside phosphorylase: BDI_1085.
- Guanine => GMP. GMP + Diphosphate <=> Guanine + 5-Phospho-alpha-D-ribose 1-diphosphate (R01229, EC 2.4.2.22, 2.4.2.8). Catalysed by hypoxanthine phosphoribosyltransferase: BDI_1899; xanthine phosphoribosyltransferase: BDI_1502.
- dGMP <=> dGDP. ATP + dGMP <=> ADP + dGDP (R02090, EC 2.7.4.8). Catalysed by guanylate kinase: BDI_0156.
- Uracil => UMP. UMP + Diphosphate <=> Uracil + 5-Phospho-alpha-D-ribose 1-diphosphate (R00966, EC 2.4.2.9). Catalysed by uracil phosphoribosyltransferase: BDI_1151.
- UMP => Uridine. UMP + H2O <=> Uridine + Orthophosphate (R00963, EC 3.1.3.5). Catalysed by 5'/3'-nucleotidase: BDI_2635; 5'-nucleotidase / UDP-sugar diphosphatase: BDI_1439.
- Uridine => UMP. ATP + Uridine <=> ADP + UMP (R00964, EC 2.7.1.48). Catalysed by uridine kinase: BDI_0815, BDI_3155.
- Uridine => UMP. GTP + Uridine <=> GDP + UMP (R00968, EC 2.7.1.48). Catalysed by uridine kinase: BDI_0815, BDI_3155.
- Uridine <=> Uracil. Uridine + Orthophosphate <=> Uracil + alpha-D-Ribose 1-phosphate (R01876, EC 2.4.2.3). Catalysed by uridine phosphorylase: BDI_2117.
- CMP => Cytidine. CMP + H2O <=> Cytidine + Orthophosphate (R00511, EC 3.1.3.5). Catalysed by 5'/3'-nucleotidase: BDI_2635; 5'-nucleotidase / UDP-sugar diphosphatase: BDI_1439.
- Cytidine => CMP. ATP + Cytidine <=> ADP + CMP (R00513, EC 2.7.1.48). Catalysed by uridine kinase: BDI_0815, BDI_3155.
- CMP <=> CDP. ATP + CMP <=> ADP + CDP (R00512, EC 2.7.4.25). Catalysed by CMP/dCMP kinase: BDI_3739.
- Cytidine => CMP. GTP + Cytidine <=> GDP + CMP (R00517, EC 2.7.1.48). Catalysed by uridine kinase: BDI_0815, BDI_3155.
- Cytidine => Uridine. Cytidine + H2O <=> Uridine + Ammonia (R01878, EC 3.5.4.5). Catalysed by cytidine deaminase: BDI_2098.
- dCMP => dUMP. dCMP + H2O <=> dUMP + Ammonia (R01663, EC 3.5.4.12). Catalysed by dCMP deaminase: BDI_0206.
- dUMP => Deoxyuridine. dUMP + H2O <=> Deoxyuridine + Orthophosphate (R02102, EC 3.1.3.5). Catalysed by 5'/3'-nucleotidase: BDI_2635; 5'-nucleotidase / UDP-sugar diphosphatase: BDI_1439.
- Deoxyuridine => dUMP. ATP + Deoxyuridine <=> ADP + dUMP (R02099, EC 2.7.1.21). Catalysed by thymidine kinase: BDI_0707.
- dCMP => Deoxycytidine. dCMP + H2O <=> Deoxycytidine + Orthophosphate (R01664, EC 3.1.3.5). Catalysed by 5'/3'-nucleotidase: BDI_2635; 5'-nucleotidase / UDP-sugar diphosphatase: BDI_1439.
- dCMP <=> dCDP. ATP + dCMP <=> ADP + dCDP (R01665, EC 2.7.4.25). Catalysed by CMP/dCMP kinase: BDI_3739.
- Deoxycytidine => Deoxyuridine. Deoxycytidine + H2O <=> Deoxyuridine + Ammonia (R02485, EC 3.5.4.5). Catalysed by cytidine deaminase: BDI_2098.
- dTMP => Thymidine. dTMP + H2O <=> Thymidine + Orthophosphate (R01569, EC 3.1.3.5). Catalysed by 5'/3'-nucleotidase: BDI_2635; 5'-nucleotidase / UDP-sugar diphosphatase: BDI_1439.
- Thymidine => dTMP. ATP + Thymidine <=> ADP + dTMP (R01567, EC 2.7.1.21). Catalysed by thymidine kinase: BDI_0707.
- dTTP => dTMP. dTTP + H2O <=> dTMP + Diphosphate (R11323, EC 3.6.1.-). Catalysed by nucleoside triphosphate pyrophosphatase: BDI_0169.
- Adenosine <=> Adenine. Adenosine + Orthophosphate <=> Adenine + alpha-D-Ribose 1-phosphate (R01561, EC 2.4.2.1). Catalysed by purine-nucleoside phosphorylase: BDI_1085; purine-nucleoside/S-methyl-5'-thioadenosine phosphorylase / adenosine deaminase: BDI_1896.
- Xanthine => Xanthosine 5'-phosphate. Xanthosine 5'-phosphate + Diphosphate <=> Xanthine + 5-Phospho-alpha-D-ribose 1-diphosphate (R02142, EC 2.4.2.22, 2.4.2.8). Catalysed by hypoxanthine phosphoribosyltransferase: BDI_1899; xanthine phosphoribosyltransferase: BDI_1502.
- Xanthosine 5'-phosphate => Xanthosine. Xanthosine 5'-phosphate + H2O <=> Xanthosine + Orthophosphate (R02719, EC 3.1.3.5). Catalysed by 5'/3'-nucleotidase: BDI_2635; 5'-nucleotidase / UDP-sugar diphosphatase: BDI_1439.
- Xanthosine <=> Xanthine. Xanthosine + Orthophosphate <=> Xanthine + alpha-D-Ribose 1-phosphate (R02297, EC 2.4.2.1). Catalysed by purine-nucleoside phosphorylase: BDI_1085.
- ATP => dATP. ATP + Formate <=> dATP + CO2 + H2O (R11634, EC 1.1.98.6). Catalysed by ribonucleoside-triphosphate reductase (formate): BDI_3407.
- GTP => dGTP. GTP + Formate <=> dGTP + CO2 + H2O (R11633, EC 1.1.98.6). Catalysed by ribonucleoside-triphosphate reductase (formate): BDI_3407.
- UTP => UMP. UTP + H2O <=> UMP + Diphosphate (R00662, EC 3.6.1.-). Catalysed by nucleoside triphosphate pyrophosphatase: BDI_0169.
- UTP => dUTP. UTP + Formate <=> dUTP + CO2 + H2O (R11635, EC 1.1.98.6). Catalysed by ribonucleoside-triphosphate reductase (formate): BDI_3407.
- CTP => CMP. CTP + H2O <=> CMP + Diphosphate (R00515, EC 3.6.1.-). Catalysed by nucleoside triphosphate pyrophosphatase: BDI_0169.
- CTP => dCTP. CTP + Formate <=> dCTP + CO2 + H2O (R11636, EC 1.1.98.6). Catalysed by ribonucleoside-triphosphate reductase (formate): BDI_3407.
- XTP => Xanthosine 5'-phosphate. XTP + H2O <=> Xanthosine 5'-phosphate + Diphosphate (R02720, EC 3.6.1.66). Catalysed by XTP/dITP diphosphohydrolase: BDI_3010.
- dIDP <=> dITP. ATP + dIDP <=> ADP + dITP (R03530, EC 2.7.4.6). Catalysed by nucleoside-diphosphate kinase: BDI_1575.
- dITP => 2'-Deoxyinosine 5'-phosphate. dITP + H2O <=> 2'-Deoxyinosine 5'-phosphate + Diphosphate (R03531, EC 3.6.1.66). Catalysed by XTP/dITP diphosphohydrolase: BDI_3010.
- 2'-Deoxyinosine 5'-phosphate => Deoxyinosine. 2'-Deoxyinosine 5'-phosphate + H2O <=> Deoxyinosine + Orthophosphate (R12958, EC 3.1.3.5). Catalysed by 5'/3'-nucleotidase: BDI_2635; 5'-nucleotidase / UDP-sugar diphosphatase: BDI_1439.
- Deoxyinosine <=> Hypoxanthine. Deoxyinosine + Orthophosphate <=> Hypoxanthine + 2-Deoxy-D-ribose 1-phosphate (R02748, EC 2.4.2.1). Catalysed by purine-nucleoside phosphorylase: BDI_1085.
- IDP <=> ITP. ATP + IDP <=> ADP + ITP (R00722, EC 2.7.4.6). Catalysed by nucleoside-diphosphate kinase: BDI_1575.
- dAMP <=> dADP. ATP + dAMP <=> ADP + dADP (R01547, EC 2.7.4.3). Catalysed by adenylate kinase: BDI_1898.
- dAMP => Deoxyadenosine. dAMP + H2O <=> Deoxyadenosine + Orthophosphate (R02088, EC 3.1.3.5). Catalysed by 5'/3'-nucleotidase: BDI_2635; 5'-nucleotidase / UDP-sugar diphosphatase: BDI_1439.
- Deoxyadenosine <=> Adenine. Deoxyadenosine + Orthophosphate <=> Adenine + 2-Deoxy-D-ribose 1-phosphate (R02557, EC 2.4.2.1). Catalysed by purine-nucleoside phosphorylase: BDI_1085.

[Modules complete in this genome]
- Adenine ribonucleotide biosynthesis, IMP => ADP,ATP (M00049)
- Guanine ribonucleotide biosynthesis, IMP => GDP,GTP (M00050)
- Pyrimidine ribonucleotide biosynthesis, UMP => UDP/UTP,CDP/CTP (M00052)
